One subsystem of 1357_or_mb1_mdr_rdr_dp_mb2_lib_bz_fix (JorgeAEP/JorgeEspejel_MasterThesis), a genome-scale metabolic model of an organism or community that the file does not name: 246 reactions and 238 genes (part 1 of 2).
The model file names no subsystems; reactions are grouped by the subsystem or pathway that their identifiers have in BiGG, VMH, KEGG or MetaCyc, so a group may be only a fragment of its pathway.

reaction | equation | compartment | EC | gene rule | PMID
1,2 diacylglycerol transport via flipping (periplasm to cytoplasm, n-C12:0) | 1,2-Diacyl-sn-glycerol (didodecanoyl, n-C12:0) [periplasm] => 1,2-Diacyl-sn-glycerol (didodecanoyl, n-C12:0) [cytosol] | several | - | - | -
1,2 diacylglycerol transport via flipping (periplasm to cytoplasm, n-C14:0) | 1,2-Diacyl-sn-glycerol (ditetradecanoyl, n-C14:0) [periplasm] => 1,2-Diacyl-sn-glycerol (ditetradecanoyl, n-C14:0) [cytosol] | several | - | - | -
1,2 diacylglycerol transport via flipping (periplasm to cytoplasm, n-C14:1) | 1,2-Diacyl-sn-glycerol (ditetradec-7-enoyl, n-C14:1) [periplasm] => 1,2-Diacyl-sn-glycerol (ditetradec-7-enoyl, n-C14:1) [cytosol] | several | - | - | -
1,2 diacylglycerol transport via flipping (periplasm to cytoplasm, n-C16:0) | 1,2-Diacyl-sn-glycerol (dihexadecanoyl, n-C16:0) [periplasm] => 1,2-Diacyl-sn-glycerol (dihexadecanoyl, n-C16:0) [cytosol] | several | - | - | -
1,2 diacylglycerol transport via flipping (periplasm to cytoplasm, n-C16:1) | 1,2-Diacyl-sn-glycerol (dihexadec-9-enoyl, n-C16:1) [periplasm] => 1,2-Diacyl-sn-glycerol (dihexadec-9-enoyl, n-C16:1) [cytosol] | several | - | - | -
1,2 diacylglycerol transport via flipping (periplasm to cytoplasm, n-C18:0) | 1,2-Diacyl-sn-glycerol (dioctadecanoyl, n-C18:0) [periplasm] => 1,2-Diacyl-sn-glycerol (dioctadecanoyl, n-C18:0) [cytosol] | several | - | - | -
1,2 diacylglycerol transport via flipping (periplasm to cytoplasm, n-C18:1) | 1,2-Diacyl-sn-glycerol (dioctadec-11-enoyl, n-C18:1) [periplasm] => 1,2-Diacyl-sn-glycerol (dioctadec-11-enoyl, n-C18:1) [cytosol] | several | - | - | -
2-Acyl-sn-glycero-3-phosphoethanolamine (n-C12:0) transporter via facilitated diffusion (periplasm) | 2-Acyl-sn-glycero-3-phosphoethanolamine (n-C12:0) [periplasm] => 2-Acyl-sn-glycero-3-phosphoethanolamine (n-C12:0) [cytosol] | several | - | - | -
2-Acyl-sn-glycero-3-phosphoethanolamine (n-C14:0) transporter via facilitated diffusion (periplasm) | 2-Acyl-sn-glycero-3-phosphoethanolamine (n-C14:0) [periplasm] => 2-Acyl-sn-glycero-3-phosphoethanolamine (n-C14:0) [cytosol] | several | - | - | -
2-Acyl-sn-glycero-3-phosphoethanolamine (n-C14:1) transporter via facilitated diffusion (periplasm) | 2-Acyl-sn-glycero-3-phosphoethanolamine (n-C14:1) [periplasm] => 2-Acyl-sn-glycero-3-phosphoethanolamine (n-C14:1) [cytosol] | several | - | - | -
2-Acyl-sn-glycero-3-phosphoethanolamine (n-C16:0) transporter via facilitated diffusion (periplasm) | 2-Acyl-sn-glycero-3-phosphoethanolamine (n-C16:0) [periplasm] => 2-Acyl-sn-glycero-3-phosphoethanolamine (n-C16:0) [cytosol] | several | - | DGOLGJ_02228 | -
2-Acyl-sn-glycero-3-phosphoethanolamine (n-C16:1) transporter via facilitated diffusion (periplasm) | 2-Acyl-sn-glycero-3-phosphoethanolamine (n-C16:1) [periplasm] => 2-Acyl-sn-glycero-3-phosphoethanolamine (n-C16:1) [cytosol] | several | - | DGOLGJ_02228 | -
2-Acyl-sn-glycero-3-phosphoethanolamine (n-C18:0) transporter via facilitated diffusion (periplasm) | 2-Acyl-sn-glycero-3-phosphoethanolamine (n-C18:0) [periplasm] => 2-Acyl-sn-glycero-3-phosphoethanolamine (n-C18:0) [cytosol] | several | - | DGOLGJ_02228 | -
2-Acyl-sn-glycero-3-phosphoethanolamine (n-C18:1) transporter via facilitated diffusion (periplasm) | 2-Acyl-sn-glycero-3-phosphoethanolamine (n-C18:1) [periplasm] => 2-Acyl-sn-glycero-3-phosphoethanolamine (n-C18:1) [cytosol] | several | - | DGOLGJ_02228 | -
2-Acyl-sn-glycero-3-phosphoglycerol (n-C16:0) transporter via facilitated diffusion (periplasm) | 2-Acyl-sn-glycero-3-phosphoglycerol (n-C16:0) [periplasm] => 2-Acyl-sn-glycero-3-phosphoglycerol (n-C16:0) [cytosol] | several | - | DGOLGJ_02228 | -
2-Acyl-sn-glycero-3-phosphoglycerol (n-C16:1) transporter via facilitated diffusion (periplasm) | 2-Acyl-sn-glycero-3-phosphoglycerol (n-C16:1) [periplasm] => 2-Acyl-sn-glycero-3-phosphoglycerol (n-C16:1) [cytosol] | several | - | DGOLGJ_02228 | -
2-Acyl-sn-glycero-3-phosphoglycerol (n-C18:0) transporter via facilitated diffusion (periplasm) | 2-Acyl-sn-glycero-3-phosphoglycerol (n-C18:0) [periplasm] => 2-Acyl-sn-glycero-3-phosphoglycerol (n-C18:0) [cytosol] | several | - | DGOLGJ_02228 | -
2-Acyl-sn-glycero-3-phosphoglycerol (n-C18:1) transporter via facilitated diffusion (periplasm) | 2-Acyl-sn-glycero-3-phosphoglycerol (n-C18:1) [periplasm] => 2-Acyl-sn-glycero-3-phosphoglycerol (n-C18:1) [cytosol] | several | - | DGOLGJ_02228 | -
2 ketogluconate transporter | 2-Dehydro-D-gluconate [periplasm] + H+ [periplasm] => 2-Dehydro-D-gluconate [cytosol] + H+ [cytosol] | several | - | DGOLGJ_01407 | -
H+/Isovalerate symport (periplasm) | 3-Methylbutanoic acid [periplasm] + H+ [periplasm] => 3-Methylbutanoic acid [cytosol] + H+ [cytosol] | several | - | DGOLGJ_04302 | -
Na+/Isovalerate symport (periplasm) | 3-Methylbutanoic acid [periplasm] + Sodium [periplasm] => 3-Methylbutanoic acid [cytosol] + Sodium [cytosol] | several | - | DGOLGJ_04302 | -
3,4DHBZ1t LPAREN pp RPAREN | 3,4-Dihydroxybenzoate [periplasm] + H+ [periplasm] => 3,4-Dihydroxybenzoate [cytosol] + H+ [cytosol] | several | - | DGOLGJ_01821 | -
Acetoacetate transport via proton symport  (periplasm) | Acetoacetate [periplasm] + H+ [periplasm] => Acetoacetate [cytosol] + H+ [cytosol] | several | - | DGOLGJ_01042 | -
Acetaldehyde reversible transport (periplasm) | Acetaldehyde [periplasm] <=> Acetaldehyde [cytosol] | several | - | none (spontaneous) | -
N-Acetyl-D-glucosamine transport via PEP:Pyr PTS  (periplasm) | N-Acetyl-D-glucosamine [periplasm] + Phosphoenolpyruvate [cytosol] => N-Acetyl-D-glucosamine 6-phosphate [cytosol] + Pyruvate [cytosol] | several | - | DGOLGJ_03176 | -
Citrate transport via sodium symport  periplasm | Cis-Aconitate [periplasm] + Sodium [periplasm] => Cis-Aconitate [cytosol] + Sodium [cytosol] | several | - | DGOLGJ_04870 and DGOLGJ_04871 and DGOLGJ_04872 | -
Cisaconitate transport periplasm | Cis-Aconitate [periplasm] => Cis-Aconitate [cytosol] | several | - | DGOLGJ_04870 and DGOLGJ_04872 | -
Acetate reversible transport via proton symport (periplasm) | Acetate [periplasm] + H+ [periplasm] => Acetate [cytosol] + H+ [cytosol] | several | - | DGOLGJ_04302 | -
Na+/Acetate symport (periplasm) | Acetate [periplasm] + Sodium [periplasm] => Acetate [cytosol] + Sodium [cytosol] | several | - | DGOLGJ_02186 or DGOLGJ_04302 | -
Acetate transport in via proton symport | Acetate [periplasm] + 2 H+ [periplasm] => Acetate [cytosol] + 2 H+ [cytosol] | several | - | DGOLGJ_01967 | -
Adenine transport via proton symport (reversible) (periplasm) | Adenine [periplasm] + H+ [periplasm] => Adenine [cytosol] + H+ [cytosol] | several | - | DGOLGJ_02694 | -
AEP transport via ABC system periplasm | 2-Aminoethylphosphonate [periplasm] + ATP [cytosol] + H2O [cytosol] => 2-Aminoethylphosphonate [cytosol] + ADP [cytosol] + H+ [cytosol] + Phosphate [cytosol] | several | - | DGOLGJ_02204 or DGOLGJ_04930 or (DGOLGJ_01917 and DGOLGJ_01918 and DGOLGJ_01919 and DGOLGJ_01920) | -
2-oxoglutarate reversible transport via symport (periplasm) | 2-Oxoglutarate [periplasm] + H+ [periplasm] => 2-Oxoglutarate [cytosol] + H+ [cytosol] | several | - | DGOLGJ_03527 | -
D-alanyl-D-alanine (DalaDala) transport via ABC system (periplasm) | D-Alanyl-D-alanine [periplasm] + ATP [cytosol] + H2O [cytosol] => ADP [cytosol] + D-Alanyl-D-alanine [cytosol] + H+ [cytosol] + Phosphate [cytosol] | several | - | (DGOLGJ_02502 and DGOLGJ_02503 and DGOLGJ_02504 and DGOLGJ_02505) or (DGOLGJ_02497 and DGOLGJ_02502 and DGOLGJ_02503 and DGOLGJ_02504 and DGOLGJ_02505) or (DGOLGJ_02498 and DGOLGJ_02502 and DGOLGJ_02503 and DGOLGJ_02504 and DGOLGJ_02505) | -
L-alanine transport via ABC system (periplasm) | L-Alanine [periplasm] + ATP [cytosol] + H2O [cytosol] => ADP [cytosol] + L-Alanine [cytosol] + H+ [cytosol] + Phosphate [cytosol] | several | - | (DGOLGJ_02048 and DGOLGJ_04216) or (DGOLGJ_01011 and DGOLGJ_02049 and DGOLGJ_02069) or (DGOLGJ_01011 and DGOLGJ_02069 and DGOLGJ_02070) or (DGOLGJ_01923 and DGOLGJ_01924 and DGOLGJ_01925 and DGOLGJ_01926 and DGOLGJ_01927) | -
L-alanine transport in via sodium symport (periplasm) | L-Alanine [periplasm] + Sodium [periplasm] => L-Alanine [cytosol] + Sodium [cytosol] | several | - | DGOLGJ_03557 | -
Allantoin transport in via proton symport (periplasm) | Allantoin [periplasm] + H+ [periplasm] => Allantoin [cytosol] + H+ [cytosol] | several | - | DGOLGJ_03054 | -
Ampicilin transport  periplasm | Ampicillin [periplasm] => Ampicillin [cytosol] | several | - | - | -
Arsenate reversible transport via symport (periplasm) | Arsenate [periplasm] + H+ [periplasm] => Arsenate [cytosol] + H+ [cytosol] | several | - | DGOLGJ_02258 | -
L-aspartate transport via ABC system (periplasm) | L-Aspartate [periplasm] + ATP [cytosol] + H2O [cytosol] => ADP [cytosol] + L-Aspartate [cytosol] + H+ [cytosol] + Phosphate [cytosol] | several | 3.6.3.21 | DGOLGJ_03928 or (DGOLGJ_01714 and DGOLGJ_01715 and DGOLGJ_01716 and DGOLGJ_01717) or (DGOLGJ_02277 and DGOLGJ_02278 and DGOLGJ_02279 and DGOLGJ_02280) | -
L-aspartate uptake via facillitated diffusion | L-Aspartate [periplasm] <=> L-Aspartate [cytosol] | several | - | DGOLGJ_04409 | -
L-aspartate transport in via proton symport (periplasm) | L-Aspartate [periplasm] + H+ [periplasm] => L-Aspartate [cytosol] + H+ [cytosol] | several | - | DGOLGJ_03413 | -
Transport of (r)-3-hydroxybutanoate [extraorganism-cytosol](passive) | (R)-3-Hydroxybutanoate [periplasm] + H+ [periplasm] => (R)-3-Hydroxybutanoate [cytosol] + H+ [cytosol] | several | - | DGOLGJ_01351 | -
R 3 Hydroxy acid transport diffusion C40   periplasm | (R)-3-Hydroxybutanoate [periplasm] <=> (R)-3-Hydroxybutanoate [cytosol] | several | - | - | -
Butanesulfonate transport via ABC system (periplasm) | ATP [cytosol] + Butanesulfonate [periplasm] + H2O [cytosol] => ADP [cytosol] + Butanesulfonate [cytosol] + H+ [cytosol] + Phosphate [cytosol] | several | - | DGOLGJ_02000 or DGOLGJ_03285 or DGOLGJ_03809 or (DGOLGJ_02598 and DGOLGJ_03809) or (DGOLGJ_03284 and DGOLGJ_03285 and DGOLGJ_03287) or (DGOLGJ_03290 and DGOLGJ_03291 and DGOLGJ_03292) | -
Butyrate transport via proton symport, reversible (periplasm) | Butyrate (n-C4:0) [periplasm] + H+ [periplasm] => Butyrate (n-C4:0) [cytosol] + H+ [cytosol] | several | - | DGOLGJ_04302 | -
Butyrate transport via sodium symport (periplasm) | Butyrate (n-C4:0) [periplasm] + Sodium [periplasm] => Butyrate (n-C4:0) [cytosol] + Sodium [cytosol] | several | - | DGOLGJ_04302 | -
Calcium transport via ABC system (periplasm) | ATP [cytosol] + Calcium [periplasm] + H2O [cytosol] => ADP [cytosol] + Calcium [cytosol] + H+ [cytosol] + Phosphate [cytosol] | several | 3.6.3.8 | DGOLGJ_01065 | -
Cadmium (Cd+2) transport out via proton antiport (periplasm) | Cadmium [cytosol] + H+ [periplasm] + Potassium [periplasm] => Cadmium [periplasm] + H+ [cytosol] + Potassium [cytosol] | several | - | DGOLGJ_03570 or (DGOLGJ_01774 and DGOLGJ_04605) | -
L-Cysteinylglycine (Cys-Gly) transport via ABC system (periplasm) | ATP [cytosol] + Cys Gly [periplasm] + H2O [cytosol] => ADP [cytosol] + Cys Gly [cytosol] + H+ [cytosol] + Phosphate [cytosol] | several | - | (DGOLGJ_02502 and DGOLGJ_02503 and DGOLGJ_02504 and DGOLGJ_02505) or (DGOLGJ_02497 and DGOLGJ_02502 and DGOLGJ_02503 and DGOLGJ_02504 and DGOLGJ_02505) or (DGOLGJ_02498 and DGOLGJ_02502 and DGOLGJ_02503 and DGOLGJ_02504 and DGOLGJ_02505) | -
Citrate transport via sodium symport  periplasm | Citrate [periplasm] + Sodium [periplasm] => Citrate [cytosol] + Sodium [cytosol] | several | - | DGOLGJ_04870 and DGOLGJ_04871 and DGOLGJ_04872 | -
Citrate proton symport periplasm | Citrate [periplasm] + H+ [periplasm] => Citrate [cytosol] + H+ [cytosol] | several | - | DGOLGJ_02024 or DGOLGJ_03400 or DGOLGJ_04517 | -
Citrate transport periplasm | Citrate [periplasm] => Citrate [cytosol] | several | - | DGOLGJ_04870 and DGOLGJ_04872 | -
Chloramphenicol transport via diffusion  periplasm to cytosol | Chloramphenicol [periplasm] => Chloramphenicol [cytosol] | several | - | - | -
CO2 transporter via diffusion (periplasm) | CO2 [periplasm] <=> CO2 [cytosol] | several | - | none (spontaneous) | -
Cobalt transport out via proton antiporter (periplasm) | Co2+ [cytosol] + H+ [periplasm] + Potassium [periplasm] => Co2+ [periplasm] + H+ [cytosol] + Potassium [cytosol] | several | - | DGOLGJ_03570 or (DGOLGJ_01774 and DGOLGJ_04605) | -
Creatine transport via proton symport  reversible  periplasm | Creatine cytosol [periplasm] + H+ [periplasm] => Creatine cytosol [cytosol] + H+ [cytosol] | several | - | DGOLGJ_03078 | -
L-carnitine transport via ABC system (periplasm) | ATP [cytosol] + L-Carnitine [periplasm] + H2O [cytosol] => ADP [cytosol] + L-Carnitine [cytosol] + H+ [cytosol] + Phosphate [cytosol] | several | - | DGOLGJ_03102 or (DGOLGJ_00879 and DGOLGJ_00880 and DGOLGJ_00881) | -
L-carnitine outward transport (H+ antiport) | L-Carnitine [periplasm] + H+ [periplasm] => L-Carnitine [cytosol] + H+ [cytosol] | several | - | DGOLGJ_03575 or DGOLGJ_04576 | -
Cretinine transport via proton symport  reversible  periplasm | Creatinine [periplasm] + H+ [periplasm] => Creatinine [cytosol] + H+ [cytosol] | several | - | - | -
Crotonobetaine transport via ABC system (periplasm) | ATP [cytosol] + Crotonobetaine [periplasm] + H2O [cytosol] => ADP [cytosol] + Crotonobetaine [cytosol] + H+ [cytosol] + Phosphate [cytosol] | several | - | DGOLGJ_00879 and DGOLGJ_00880 and DGOLGJ_00881 | -
Cronobetaine outward transport (H+ antiport) | Crotonobetaine [periplasm] + H+ [periplasm] <=> Crotonobetaine [cytosol] + H+ [cytosol] | several | - | DGOLGJ_03575 or DGOLGJ_04576 | -
Copper transport via ABC system (periplasm) | ATP [cytosol] + Copper [periplasm] + H2O [cytosol] => ADP [cytosol] + Copper [cytosol] + H+ [cytosol] + Phosphate [cytosol] | several | 3.6.3.4 | DGOLGJ_03655 | -
Cyanate transport via proton symport  periplasm | Hydrogen cyanide [periplasm] + H+ [periplasm] => Hydrogen cyanide [cytosol] + H+ [cytosol] | several | - | DGOLGJ_01020 or DGOLGJ_02182 | -
Co transport via diffusion (periplasm to cytosol) | Carbon monoxide [periplasm] <=> Carbon monoxide [cytosol] | several | - | none (spontaneous) | -
D-alanine transport via ABC peptide transporter | D-Alanine [periplasm] + ATP [cytosol] + H2O [cytosol] => ADP [cytosol] + D-Alanine [cytosol] + H+ [cytosol] + Phosphate [cytosol] | several | - | DGOLGJ_04079 and DGOLGJ_04080 and DGOLGJ_04081 and DGOLGJ_04082 and DGOLGJ_04083 | -
D-lactate transport via proton symport (periplasm) | H+ [periplasm] + D-Lactate [periplasm] => H+ [cytosol] + D-Lactate [cytosol] | several | - | DGOLGJ_04249 | -
Ethanolamine transport in via proton symport | Ethanolamine [periplasm] + H+ [periplasm] => Ethanolamine [cytosol] + H+ [cytosol] | several | - | DGOLGJ_02796 | -
Ethanesulfonate transport via ABC system (periplasm) | ATP [cytosol] + Ethanesulfonate [periplasm] + H2O [cytosol] => ADP [cytosol] + Ethanesulfonate [cytosol] + H+ [cytosol] + Phosphate [cytosol] | several | - | DGOLGJ_02000 or DGOLGJ_03285 or DGOLGJ_03809 or (DGOLGJ_02598 and DGOLGJ_03809) or (DGOLGJ_03284 and DGOLGJ_03285 and DGOLGJ_03287) or (DGOLGJ_03290 and DGOLGJ_03291 and DGOLGJ_03292) | -
Ethanol reversible transport via diffusion (periplasm) | Ethanol [periplasm] <=> Ethanol [cytosol] | several | - | none (spontaneous) | -
Fatty-acid--CoA ligase (pentanoate / valerate transport via vectoral Co-A coupling) | ATP [cytosol] + Coenzyme A [cytosol] + H+ [periplasm] + Pentanoate [periplasm] => AMP [cytosol] + H+ [cytosol] + Diphosphate [cytosol] + Pentanoyl-CoA [cytosol] | several | - | DGOLGJ_00512 or DGOLGJ_04940 or DGOLGJ_04941 | -
Formaldehyde transport via diffusion (periplasm) | Formaldehyde [periplasm] <=> Formaldehyde [cytosol] | several | - | none (spontaneous) | -
Iron (III) transport via ABC system (GTP) (periplasm) | Iron (Fe3+) [periplasm] + GTP [cytosol] + H2O [cytosol] => Iron (Fe3+) [cytosol] + GDP [cytosol] + H+ [cytosol] + Phosphate [cytosol] | several | - | DGOLGJ_04889 | -
Fumarate transport via diffusion in (periplasm) | Fumarate [periplasm] <=> Fumarate [cytosol] | several | - | DGOLGJ_04409 | -
Fumarate transport via proton symport (2 H) (periplasm) | Fumarate [periplasm] + 2 H+ [periplasm] => Fumarate [cytosol] + 2 H+ [cytosol] | several | - | DGOLGJ_01967 | -
Sn-glycerol-3-phosphoglycerol transport via ABC system (periplasm) | ATP [cytosol] + Glycerophosphoglycerol [periplasm] + H2O [cytosol] => ADP [cytosol] + Glycerophosphoglycerol [cytosol] + H+ [cytosol] + Phosphate [cytosol] | several | - | - | -
D-galacturonate transport via proton symport, reversible (periplasm) | D-Galacturonate [periplasm] + H+ [periplasm] => D-Galacturonate [cytosol] + H+ [cytosol] | several | - | DGOLGJ_00422 or DGOLGJ_01911 | -
Glycaldehyde transport via ABC system  periplasm | ATP [cytosol] + Glycolaldehyde [periplasm] + H2O [cytosol] => ADP [cytosol] + Glycolaldehyde [cytosol] + H+ [cytosol] + Phosphate [cytosol] | several | - | DGOLGJ_00650 and DGOLGJ_00654 | -
D-gluconate transport via proton symport, reversible (periplasm) | D-Gluconate [periplasm] + H+ [periplasm] => D-Gluconate [cytosol] + H+ [cytosol] | several | - | DGOLGJ_01382 | -
D-glucuronate transport via proton symport, reversible (periplasm) | D-Glucuronate [periplasm] + H+ [periplasm] => D-Glucuronate [cytosol] + H+ [cytosol] | several | - | DGOLGJ_00422 or DGOLGJ_01911 | -
D-glucose transport via ABC system (periplasm) | ATP [cytosol] + D-Glucose [periplasm] + H2O [cytosol] => ADP [cytosol] + D-Glucose [cytosol] + H+ [cytosol] + Phosphate [cytosol] | several | 3.6.3.17 | DGOLGJ_02078 and DGOLGJ_02079 and DGOLGJ_02080 and DGOLGJ_02081 | -
D-glucose transport via PEP:Pyr PTS (periplasm) | D-Glucose [periplasm] + Phosphoenolpyruvate [cytosol] => D-Glucose 6-phosphate [cytosol] + Pyruvate [cytosol] | several | - | DGOLGJ_03176 | -
Glutarate reversible transport via symport  periplasm | Glutarate [periplasm] + H+ [periplasm] => Glutarate [cytosol] + H+ [cytosol] | several | - | DGOLGJ_03527 | -
L-glutamate transport via ABC system (periplasm) | ATP [cytosol] + L-Glutamate [periplasm] + H2O [cytosol] => ADP [cytosol] + L-Glutamate [cytosol] + H+ [cytosol] + Phosphate [cytosol] | several | 3.6.3.21 | DGOLGJ_03928 or (DGOLGJ_01714 and DGOLGJ_01715 and DGOLGJ_01716 and DGOLGJ_01717) or (DGOLGJ_02277 and DGOLGJ_02278 and DGOLGJ_02279 and DGOLGJ_02280) | -
4-aminobutyrate/glutamate antiport (periplasm) | 4-Aminobutanoate [cytosol] + L-Glutamate [periplasm] <=> 4-Aminobutanoate [periplasm] + L-Glutamate [cytosol] | several | - | - | -
4-aminobutyrate transport in via proton symport (periplasm) | 4-Aminobutanoate [periplasm] + H+ [periplasm] => 4-Aminobutanoate [cytosol] + H+ [cytosol] | several | - | DGOLGJ_02025 | -
L-glutamate transport via proton symport, reversible (periplasm) | L-Glutamate [periplasm] + H+ [periplasm] => L-Glutamate [cytosol] + H+ [cytosol] | several | - | DGOLGJ_03413 or (DGOLGJ_00869 and DGOLGJ_00870) | -
Na+/glutamate symport (periplasm) | L-Glutamate [periplasm] + Sodium [periplasm] => L-Glutamate [cytosol] + Sodium [cytosol] | several | - | DGOLGJ_00869 and DGOLGJ_00870 | -
Glycerol-3-phosphate : phosphate antiporter (periplasm) | Glycerol 3-phosphate [periplasm] + Phosphate [cytosol] => Glycerol 3-phosphate [cytosol] + Phosphate [periplasm] | several | - | DGOLGJ_02790 | -
Glycolate transport via proton symport, reversible (periplasm) | Glycolate [periplasm] + H+ [periplasm] => Glycolate [cytosol] + H+ [cytosol] | several | - | DGOLGJ_04249 | -
Glycolate transport via sodium symport (periplasm) | Glycolate [periplasm] + Sodium [periplasm] => Glycolate [cytosol] + Sodium [cytosol] | several | - | DGOLGJ_02186 | -
Glycerol transport via channel (periplasm) | Glycerol [cytosol] <=> Glycerol [periplasm] | several | - | none (spontaneous) | -
Glycine transport in via sodium symport (periplasm) | Glycine [periplasm] + Sodium [periplasm] => Glycine [cytosol] + Sodium [cytosol] | several | - | DGOLGJ_03557 | -
Glutathione export via ABC system (cytoplasm to periplasm) | ATP [cytosol] + Reduced glutathione [cytosol] + H2O [cytosol] => ADP [cytosol] + Reduced glutathione [periplasm] + H+ [cytosol] + Phosphate [cytosol] | several | - | DGOLGJ_01384 or DGOLGJ_02157 or DGOLGJ_04858 | -
Guanine transport in via proton symport (periplasm) | Guanine [periplasm] + H+ [periplasm] => Guanine [cytosol] + H+ [cytosol] | several | - | DGOLGJ_05225 or DGOLGJ_05231 | -
H2O transport via diffusion (periplasm) | H2O [periplasm] <=> H2O [cytosol] | several | - | none (spontaneous) | -
Hydrogen transport diffusion (periplasm) | Hydrogen [periplasm] <=> Hydrogen [cytosol] | several | - | none (spontaneous) | -
S 3 Hydroxyacetylthio acid transport diffusion C40   periplasm | 3 Hydroxy 4 acetylthiobutanoic acid [periplasm] <=> 3 Hydroxy 4 acetylthiobutanoic acid [cytosol] | several | - | - | -
L-histidine transport via ABC system (periplasm) | ATP [cytosol] + H2O [cytosol] + L-Histidine [periplasm] => ADP [cytosol] + H+ [cytosol] + L-Histidine [cytosol] + Phosphate [cytosol] | several | 3.6.3.21 | DGOLGJ_02834 or (DGOLGJ_02048 and DGOLGJ_04216) or (DGOLGJ_02834 and DGOLGJ_03135) or (DGOLGJ_02277 and DGOLGJ_02278 and DGOLGJ_02279 and DGOLGJ_02280) | -
L-histidine reversible transport via proton symport (periplasm) | H+ [periplasm] + L-Histidine [periplasm] => H+ [cytosol] + L-Histidine [cytosol] | several | - | DGOLGJ_01056 or DGOLGJ_01736 or DGOLGJ_01873 | -
L-homoserineserine efflux via proton symport | H+ [periplasm] + L-Homoserine [cytosol] => H+ [cytosol] + L-Homoserine [periplasm] | several | - | DGOLGJ_00969 or DGOLGJ_03717 | -
Hypoxanthine transport in via proton symport (periplasm) | H+ [periplasm] + Hypoxanthine [periplasm] => H+ [cytosol] + Hypoxanthine [cytosol] | several | - | DGOLGJ_05231 | -
Citrate transport via sodium symport  periplasm | Isocitrate [periplasm] + Sodium [periplasm] => Isocitrate [cytosol] + Sodium [cytosol] | several | - | DGOLGJ_04870 and DGOLGJ_04871 and DGOLGJ_04872 | -
Isocitrate transport in via proton symport | H+ [periplasm] + Isocitrate [periplasm] => H+ [cytosol] + Isocitrate [cytosol] | several | - | DGOLGJ_03400 or DGOLGJ_04517 | -
Isocitrate transport periplasm | Isocitrate [periplasm] => Isocitrate [cytosol] | several | - | DGOLGJ_04870 and DGOLGJ_04872 | -
L-isoleucine transport via ABC system (periplasm) | ATP [cytosol] + H2O [cytosol] + L-Isoleucine [periplasm] => ADP [cytosol] + H+ [cytosol] + L-Isoleucine [cytosol] + Phosphate [cytosol] | several | - | (DGOLGJ_01011 and DGOLGJ_02049 and DGOLGJ_02069) or (DGOLGJ_01011 and DGOLGJ_02069 and DGOLGJ_02070) or (DGOLGJ_02067 and DGOLGJ_02068 and DGOLGJ_02069 and DGOLGJ_02070) or (DGOLGJ_02277 and DGOLGJ_02278 and DGOLGJ_02279 and DGOLGJ_02280) or (DGOLGJ_01923 and DGOLGJ_01924 and DGOLGJ_01925 and DGOLGJ_01926 and DGOLGJ_01927) or (DGOLGJ_04079 and DGOLGJ_04080 and DGOLGJ_04081 and DGOLGJ_04082 and DGOLGJ_04083) | -
L-isoleucine reversible transport via proton symport (periplasm) | H+ [periplasm] + L-Isoleucine [periplasm] => H+ [cytosol] + L-Isoleucine [cytosol] | several | - | DGOLGJ_00290 | -
Indole transport via proton symport, irreversible (periplasm) | H+ [periplasm] + Indole [periplasm] => H+ [cytosol] + Indole [cytosol] | several | - | DGOLGJ_04167 or (DGOLGJ_04018 and DGOLGJ_04167) or (DGOLGJ_04167 and DGOLGJ_04168) or (DGOLGJ_04018 and DGOLGJ_04167 and DGOLGJ_04168) | -
Isethionate transport via ABC system (periplasm) | ATP [cytosol] + H2O [cytosol] + Isethionic acid [periplasm] => ADP [cytosol] + H+ [cytosol] + Isethionic acid [cytosol] + Phosphate [cytosol] | several | - | DGOLGJ_02000 or DGOLGJ_03285 or DGOLGJ_03809 or (DGOLGJ_02598 and DGOLGJ_03809) or (DGOLGJ_03284 and DGOLGJ_03285 and DGOLGJ_03287) or (DGOLGJ_03290 and DGOLGJ_03291 and DGOLGJ_03292) | -
KDO(2)-lipid IV A transport via ABC system (periplasm) | ATP [cytosol] + H2O [cytosol] + KDO(2)-lipid IV(A) [cytosol] => ADP [cytosol] + H+ [cytosol] + KDO(2)-lipid IV(A) [periplasm] + Phosphate [cytosol] | several | - | DGOLGJ_01659 or DGOLGJ_04968 | -
L-lactate reversible transport via proton symport (periplasm) | H+ [periplasm] + L-Lactate [periplasm] => H+ [cytosol] + L-Lactate [cytosol] | several | - | DGOLGJ_04249 | -
Maltohexaose transport via ABC system (periplasm) | ATP [cytosol] + H2O [cytosol] + Maltohexaose [periplasm] => ADP [cytosol] + H+ [cytosol] + Maltohexaose [cytosol] + Phosphate [cytosol] | several | - | - | -
Malate transport via proton symport (2 H) (periplasm) | 2 H+ [periplasm] + L-Malate [periplasm] => 2 H+ [cytosol] + L-Malate [cytosol] | several | - | DGOLGJ_01967 or DGOLGJ_02785 | -
Methanol reversible transport via diffusion (periplasm) | Methanol [periplasm] <=> Methanol [cytosol] | several | - | none (spontaneous) | -
Magnesium transport in via proton symport (periplasm) | H+ [periplasm] + Magnesium [periplasm] => H+ [cytosol] + Magnesium [cytosol] | several | - | DGOLGJ_01574 | -
Methanesulfonate transport via ABC system (periplasm) | ATP [cytosol] + H2O [cytosol] + Methanesulfonate [periplasm] => ADP [cytosol] + H+ [cytosol] + Methanesulfonate [cytosol] + Phosphate [cytosol] | several | - | DGOLGJ_02000 or DGOLGJ_03285 or DGOLGJ_03809 or (DGOLGJ_02598 and DGOLGJ_03809) or (DGOLGJ_03284 and DGOLGJ_03285 and DGOLGJ_03287) or (DGOLGJ_03290 and DGOLGJ_03291 and DGOLGJ_03292) | -
Passive diffusion | M-Xylene [periplasm] <=> M-Xylene [cytosol] | several | - | - | -
Ammonia transport out via proton antiport | H+ [periplasm] + Ammonium [cytosol] => H+ [cytosol] + Ammonium [periplasm] | several | - | DGOLGJ_03977 | -
Nickel transport out via antiport (periplasm) | H+ [periplasm] + Potassium [periplasm] + Nickel [cytosol] => H+ [cytosol] + Potassium [cytosol] + Nickel [periplasm] | several | - | DGOLGJ_03570 or (DGOLGJ_01774 and DGOLGJ_04605) | -
Nitrate transport via ABC system (periplasm) | ATP [cytosol] + H2O [cytosol] + Nitrate [periplasm] => ADP [cytosol] + H+ [cytosol] + Nitrate [cytosol] + Phosphate [cytosol] | several | 3.6.3.26 | DGOLGJ_01560 or (DGOLGJ_01560 and DGOLGJ_02000) or (DGOLGJ_03296 and DGOLGJ_03297 and DGOLGJ_03298) | -
Nitrate transport in via proton symport (periplasm) | H+ [periplasm] + Nitrate [periplasm] => H+ [cytosol] + Nitrate [cytosol] | several | - | DGOLGJ_01335 or DGOLGJ_01565 | -
Oxaloacetate transport via proton symport 2 H  periplasm | 2 H+ [periplasm] + Oxaloacetate [periplasm] => 2 H+ [cytosol] + Oxaloacetate [cytosol] | several | - | DGOLGJ_01967 | -
Orotate transport via proton symport (2 H) (periplasm) | 2 H+ [periplasm] + Orotate [periplasm] => 2 H+ [cytosol] + Orotate [cytosol] | several | - | DGOLGJ_02785 | -
Oxalate:Formate antiporter (periplasm) | Formate [cytosol] + Oxalate [periplasm] <=> Formate [periplasm] + Oxalate [cytosol] | several | - | DGOLGJ_05117 | -
Phosphatidate transport via ABC system (n-C12:0, periplasm) | ATP [cytosol] + H2O [cytosol] + 1,2-didodecanoyl-sn-glycerol 3-phosphate [cytosol] => ADP [cytosol] + H+ [cytosol] + 1,2-didodecanoyl-sn-glycerol 3-phosphate [periplasm] + Phosphate [cytosol] | several | - | DGOLGJ_01659 or DGOLGJ_04003 or DGOLGJ_04968 | -
Phosphatidate transport via ABC system (n-C14:0, periplasm) | ATP [cytosol] + H2O [cytosol] + 1,2-ditetradecanoyl-sn-glycerol 3-phosphate [cytosol] => ADP [cytosol] + H+ [cytosol] + 1,2-ditetradecanoyl-sn-glycerol 3-phosphate [periplasm] + Phosphate [cytosol] | several | - | DGOLGJ_01659 or DGOLGJ_04968 | -
Phosphatidate transport via ABC system (n-C14:1, periplasm) | ATP [cytosol] + H2O [cytosol] + 1,2-ditetradec-7-enoyl-sn-glycerol 3-phosphate [cytosol] => ADP [cytosol] + H+ [cytosol] + 1,2-ditetradec-7-enoyl-sn-glycerol 3-phosphate [periplasm] + Phosphate [cytosol] | several | - | DGOLGJ_01659 or DGOLGJ_04968 | -
Phosphatidate transport via ABC system (n-C16:0, periplasm) | ATP [cytosol] + H2O [cytosol] + 1,2-dihexadecanoyl-sn-glycerol 3-phosphate [cytosol] => ADP [cytosol] + H+ [cytosol] + 1,2-dihexadecanoyl-sn-glycerol 3-phosphate [periplasm] + Phosphate [cytosol] | several | - | DGOLGJ_01659 or DGOLGJ_04003 or DGOLGJ_04968 | -
Phosphatidate transport via ABC system (n-C16:1, periplasm) | ATP [cytosol] + H2O [cytosol] + 1,2-dihexadec-9-enoyl-sn-glycerol 3-phosphate [cytosol] => ADP [cytosol] + H+ [cytosol] + 1,2-dihexadec-9-enoyl-sn-glycerol 3-phosphate [periplasm] + Phosphate [cytosol] | several | - | DGOLGJ_01659 or DGOLGJ_04003 or DGOLGJ_04968 | -
Phosphatidate transport via ABC system (n-C18:0, periplasm) | ATP [cytosol] + H2O [cytosol] + 1,2-dioctadecanoyl-sn-glycerol 3-phosphate [cytosol] => ADP [cytosol] + H+ [cytosol] + 1,2-dioctadecanoyl-sn-glycerol 3-phosphate [periplasm] + Phosphate [cytosol] | several | - | DGOLGJ_01659 or DGOLGJ_04003 or DGOLGJ_04968 | -
Phosphatidate transport via ABC system (n-C18:1, periplasm) | ATP [cytosol] + H2O [cytosol] + 1,2-dioctadec-11-enoyl-sn-glycerol 3-phosphate [cytosol] => ADP [cytosol] + H+ [cytosol] + 1,2-dioctadec-11-enoyl-sn-glycerol 3-phosphate [periplasm] + Phosphate [cytosol] | several | - | DGOLGJ_01659 or DGOLGJ_04003 or DGOLGJ_04968 | -

Subsystem: Transport, Inner Membrane